Organism: Saccharomyces cerevisiae S288C
Source: YMDB

## Reactions of these enzymes among the pathway's metabolites
1. PA(14:0/15:0) + Hydrogen Ion + Cytidine triphosphate => Pyrophosphate + CDP-DG(14:0/15:0); enzyme: Phosphatidate cytidylyltransferase (CDS1), Phosphatidate cytidylyltransferase, mitochondrial (TAM41)
2. CDP-DG(14:0/15:0) + Glycerol 3-phosphate => PGP(14:0/15:0) + Hydrogen Ion + Cytidine monophosphate; enzyme: CDP-diacylglycerol--glycerol-3-phosphate 3-phosphatidyltransferase (PGS1)
3. PGP(14:0/15:0) + Water => Phosphate + PG(14:0/15:0); enzyme: Phosphatidylglycerophosphatase GEP4, mitochondrial (GEP4)
4. PG(14:0/15:0) + CDP-DG(15:1(11Z)/24:0) => Cytidine monophosphate + Hydrogen Ion + CL(14:0/15:0/15:1(11Z)/24:0); enzyme: Cardiolipin synthase (CRD1)
5. CL(14:0/15:0/15:1(11Z)/24:0) => 1-MLCL(0:0/16:0/16:0/16:0); enzyme: Cld1p (N1P9W4)
6. 2-MLCL(16:0/16:0/16:0/0:0) => CL(14:0/15:0/15:1(11Z)/24:0); enzyme: Taz1p (N1NWI7)

## Proteins
Probable 1-acyl-sn-glycerol-3-phosphate acyltransferase (SLC1, YDL052C, P33333); Glycerol-3-phosphate O-acyltransferase 1 (GPT1, YBL011W, P32784); Glycerol-3-phosphate O-acyltransferase 2 (GPT2, YKR067W, P36148); Lysophospholipid acyltransferase (ALE1, YOR175C, Q08548); CDP-diacylglycerol--glycerol-3-phosphate 3-phosphatidyltransferase (PGS1, YCL004W, P25578); Phosphatidate cytidylyltransferase (CDS1, YBR029C, P38221); Cardiolipin synthase (CRD1, YDL142C, Q07560); Lipase 5 (TGL5, YOR081C, Q12043); Lipase 4 (TGL4, YKR089C, P36165); Phosphatidylglycerophosphatase GEP4, mitochondrial (GEP4, YHR100C, P38812); Taz1p (N1NWI7); Cld1p (N1P9W4); Mitochondrial distribution and morphology protein 35 (MDM35, YKL053C-A, O60200); Mitochondrial distribution and morphology protein 10 (MDM10, YAL010C, P18409); Maintenance of mitochondrial morphology protein 1 (MMM1, YLL006W, P41800); Mitochondrial distribution and morphology protein 34 (MDM34, YGL219C, P53083); Phosphatidate cytidylyltransferase, mitochondrial (TAM41, YGR046W, P53230); Protein UPS1, mitochondrial (UPS1, YLR193C, Q05776); Lysophosphatidic acid:oleoyl-CoA acyltransferase 1 (LOA1, YPR139C, Q06508); Mitochondrial distribution and morphology protein 12 (MDM12, YOL009C, Q92328)

## Metabolites
Coenzyme A; Glycerol 3-phosphate; Pyrophosphate; LPA(16:0/0:0); Cytidine triphosphate; Palmityl-CoA; Dihydroxyacetone phosphate; Cytidine monophosphate; NADPH; NADP; hexadec-2-enoyl-CoA; palmitoyl-CoA; hydron; water; phosphate; PA(16:0/16:1(9Z)); CL(14:0/15:0/15:1(11Z)/24:0); 1-MLCL(0:0/16:0/16:0/16:0); 2-MLCL(16:0/16:0/16:0/0:0); CDP-DG(14:0/15:0); CDP-DG(15:1(11Z)/24:0); PA(14:0/15:0); PGP(14:0/15:0); PG(14:0/15:0); Glycerone phosphate

Pathway: Cardiolipin Biosynthesis CL(14:0/15:0/15:1(11Z)/24:0) (PW008706)